# Cardiolipin Biosynthesis CL(16:0/17:0/i-20:0/22:0) (SMP0223964)

Organism: Homo sapiens
Category: Metabolite Pathway / Metabolic

## Summary
Cardiolipin (CL) is an important component of the inner mitochondrial membrane where it constitutes about 20% of the total lipid composition. It is essential for the optimal function of numerous enzymes that are involved in mitochondrial energy metabolism (Wikipedia). Cardiolipin biosynthesis occurs mainly in the mitochondria, but there also exists an alternative synthesis route for CDP-diacylglycerol that takes place in the endoplasmic reticulum. This second route may supplement this pathway. All membrane-localized enzymes are coloured dark green in the image. First, dihydroxyacetone phosphate (or glycerone phosphate) from glycolysis is used by the cytosolic enzyme glycerol-3-phosphate dehydrogenase [NAD(+)] to synthesize sn-glycerol 3-phosphate. Second, the mitochondrial outer membrane enzyme glycerol-3-phosphate acyltransferase esterifies an acyl-group to the sn-1 position of sn-glycerol 3-phosphate to form 1-acyl-sn-glycerol 3-phosphate (lysophosphatidic acid or LPA). Third, the enzyme 1-acyl-sn-glycerol-3-phosphate acyltransferase converts LPA into phosphatidic acid (PA or 1,2-diacyl-sn-glycerol 3-phosphate) by esterifying an acyl-group to the sn-2 position of the glycerol backbone. PA is then transferred to the inner mitochondrial membrane to continue cardiolipin synthesis. Fourth, magnesium-dependent phosphatidate cytidylyltransferase catalyzes the conversion of PA into CDP-diacylglycerol. Fifth, CDP-diacylglycerol--glycerol-3-phosphate 3-phosphatidyltransferase synthesizes phosphatidylglycerophosphate (PGP). Sixth, phosphatidylglycerophosphatase and protein-tyrosine phosphatase dephosphorylates PGP to form phosphatidylglycerol (PG). Last, cardiolipin synthase catalyzes the synthesis of cardiolipin by transferring a phosphatidyl group from a second CDP-diacylglycerol to PG. It requires a divalent metal cation cofactor.

## References
PMID 16678169, PMID 21173190, PMID 22409430, PMID 16460752, PMID 24549054, PMID 7772607, PMID 14702039, PMID 17974005